Path2Models BMID000000141355: Novobiocin biosynthesis
Organism: Helicobacter mustelae (strain ATCC 43772 / LMG 18044 / NCTC 12198 / 12198)
2 reactions and 4 genes.
The model assigns no subsystems; reactions are grouped by the KEGG pathway of their KEGG reaction, so a group may be only a fragment of its pathway. Arrows are two-way because the pipeline did not curate directions.

reaction | equation | compartment | EC | gene rule | PMID
MNXR32524_i: L-tyrosine:2-oxoglutarate aminotransferase | 2-oxoglutarate + L-tyrosine zwitterion <-> 3-(4-hydroxyphenyl)pyruvate + L-glutamate | intracellular | 2.6.1.1, 2.6.1.5, 2.6.1.57, 2.6.1.9 | HMU07490 or HMU11880 | -
MNXR4402_i: Prephenate:NAD+ oxidoreductase(decarboxylating) | prephenate + NAD(+) <-> NADH(2-) + CO(2) + 3-(4-hydroxyphenyl)pyruvate | intracellular | 1.3.1.12, 1.3.1.43, 1.3.1.52 | HMU02860 or MetaCyc_GJBK_300_MONOMER | -

Genes: HMU07490, HMU11880, HMU02860, MetaCyc_GJBK_300_MONOMER